Pathway: Metabolic pathways - Bacillus cereus FT9 (part 6 of 7)
KEGG pathway bcef01100
Organism: Bacillus cereus FT9 (Prokaryotes > Bacteria > Bacilli > Bacillus)
Genes are placed on KEGG's reference pathway by orthology. The organism may not use every step.

Further reactions:
  IMP <=> Hypoxanthine. IMP + Diphosphate <=> Hypoxanthine + 5-Phospho-alpha-D-ribose 1-diphosphate (R01132, EC 2.4.2.8). Catalysed by hypoxanthine phosphoribosyltransferase: BcrFT9_00069.
  Dimethylallyl diphosphate <=> tRNA containing 6-isopentenyladenosine. Dimethylallyl diphosphate + tRNA adenine <=> Diphosphate + tRNA containing 6-isopentenyladenosine (R01122, EC 2.5.1.75). Catalysed by tRNA dimethylallyltransferase: BcrFT9_02853.
  3-Methyl-2-oxobutanoic acid <=> L-Valine. L-Valine + H2O + NAD+ <=> 3-Methyl-2-oxobutanoic acid + Ammonia + NADH + H+ (R01434, EC 1.4.1.9). Catalysed by leucine dehydrogenase: BcrFT9_03265.
  3-Methyl-2-oxobutanoic acid <=> [Dihydrolipoyllysine-residue (2-methylpropanoyl)transferase] S-(2-methylpropanoyl)dihydrolipoyllysine. 3-Methyl-2-oxobutanoic acid + Enzyme N6-(lipoyl)lysine <=> [Dihydrolipoyllysine-residue (2-methylpropanoyl)transferase] S-(2-methylpropanoyl)dihydrolipoyllysine + CO2 (R01701, EC 1.2.4.4). Catalysed by 2-oxoisovalerate dehydrogenase E1 component subunit alpha: BcrFT9_03262; 2-oxoisovalerate dehydrogenase E1 component subunit beta: BcrFT9_03261.
  2-Oxobutanoate <=> Propanoyl-CoA. 2-Oxobutanoate + CoA <=> Propanoyl-CoA + Formate (R06987, EC 2.3.1.54). Catalysed by formate C-acetyltransferase: BcrFT9_00468.
  2-Oxobutanoate <=> 2-(alpha-Hydroxypropyl)thiamine diphosphate. 2-Oxobutanoate + Thiamin diphosphate <=> 2-(alpha-Hydroxypropyl)thiamine diphosphate + CO2 (R10996, EC 1.2.4.4). Catalysed by 2-oxoisovalerate dehydrogenase E1 component subunit alpha: BcrFT9_03262; 2-oxoisovalerate dehydrogenase E1 component subunit beta: BcrFT9_03261.
  2-(alpha-Hydroxypropyl)thiamine diphosphate <=> Enzyme N6-(S-propyldihydrolipoyl)lysine. 2-(alpha-Hydroxypropyl)thiamine diphosphate + Enzyme N6-(lipoyl)lysine <=> Enzyme N6-(S-propyldihydrolipoyl)lysine + Thiamin diphosphate (R10997, EC 1.2.4.4). Catalysed by 2-oxoisovalerate dehydrogenase E1 component subunit alpha: BcrFT9_03262; 2-oxoisovalerate dehydrogenase E1 component subunit beta: BcrFT9_03261.
  (S)-3-Methyl-2-oxopentanoic acid <=> L-Isoleucine. L-Isoleucine + NAD+ + H2O <=> (S)-3-Methyl-2-oxopentanoic acid + Ammonia + NADH + H+ (R02196, EC 1.4.1.9). Catalysed by leucine dehydrogenase: BcrFT9_03265.
  (S)-3-Methyl-2-oxopentanoic acid <=> [Dihydrolipoyllysine-residue (2-methylpropanoyl)transferase] S-(2-methylbutanoyl)dihydrolipoyllysine. (S)-3-Methyl-2-oxopentanoic acid + Enzyme N6-(lipoyl)lysine <=> [Dihydrolipoyllysine-residue (2-methylpropanoyl)transferase] S-(2-methylbutanoyl)dihydrolipoyllysine + CO2 (R04225, EC 1.2.4.4). Catalysed by 2-oxoisovalerate dehydrogenase E1 component subunit alpha: BcrFT9_03262; 2-oxoisovalerate dehydrogenase E1 component subunit beta: BcrFT9_03261.
  (S)-2-Methylbutanoyl-CoA <=> [Dihydrolipoyllysine-residue (2-methylpropanoyl)transferase] S-(2-methylbutanoyl)dihydrolipoyllysine. (S)-2-Methylbutanoyl-CoA + Enzyme N6-(dihydrolipoyl)lysine <=> CoA + [Dihydrolipoyllysine-residue (2-methylpropanoyl)transferase] S-(2-methylbutanoyl)dihydrolipoyllysine (R03174, EC 2.3.1.168). Catalysed by 2-oxoisovalerate dehydrogenase E2 component (dihydrolipoyl transacylase): BcrFT9_03259.
  alpha-D-Glucose <=> D-Fructose (R00878, EC 5.3.1.5). Catalysed by xylose isomerase: BcrFT9_01733.
  D-Fructose 1-phosphate <=> Glycerone phosphate. D-Fructose 1-phosphate <=> Glycerone phosphate + D-Glyceraldehyde (R02568, EC 4.1.2.13). Catalysed by fructose-bisphosphate aldolase, class II: BcrFT9_04284.
  D-Fructose <=> D-Fructose 1-phosphate. Protein N(pi)-phospho-L-histidine + D-Fructose <=> Protein histidine + D-Fructose 1-phosphate (R03232, EC 2.7.1.202). Catalysed by fructose PTS system EIIBC or EIIC component: BcrFT9_02856.
  alpha-D-Glucose <=> beta-D-Glucose (R01602, EC 5.1.3.3). Catalysed by aldose 1-epimerase: BcrFT9_01735.
  beta-D-Glucose <=> beta-D-Glucose 6-phosphate. ATP + beta-D-Glucose <=> ADP + beta-D-Glucose 6-phosphate (R01600, EC 2.7.1.2). Catalysed by glucokinase: BcrFT9_01505, BcrFT9_03348.
  alpha-D-Glucose <=> Dextrin. Dextrin + H2O <=> D-Glucose + Dextrin (R01791, EC 3.2.1.10). Catalysed by oligo-1,6-glucosidase: BcrFT9_03126.
  alpha-D-Glucose 6-phosphate <=> alpha-D-Glucose. Protein N(pi)-phospho-L-histidine + D-Glucose <=> Protein histidine + alpha-D-Glucose 6-phosphate (R02738, EC 2.7.1.199). Catalysed by sugar PTS system EIIA component: BcrFT9_04270; glucose PTS system EIICBA or EIICB component: BcrFT9_03160.
  CTP <=> CMP. CTP + H2O <=> CMP + Diphosphate (R00515, EC 3.6.1.-). Catalysed by nucleoside triphosphate pyrophosphatase: BcrFT9_03520.
  CMP <=> Cytidine. CMP + H2O <=> Cytidine + Orthophosphate (R00511, EC 3.1.3.5). Catalysed by 5'-nucleotidase: BcrFT9_03970.
  Cytidine <=> Uridine. Cytidine + H2O <=> Uridine + Ammonia (R01878, EC 3.5.4.5). Catalysed by cytidine deaminase: BcrFT9_01556, BcrFT9_02645, BcrFT9_03381.
  Cytidine <=> Cytosine. Cytidine + Orthophosphate <=> Cytosine + alpha-D-Ribose 1-phosphate (R02296, EC 2.4.2.2). Catalysed by pyrimidine-nucleoside phosphorylase: BcrFT9_01555, BcrFT9_03194.
  CMP <=> Cytidine. ATP + Cytidine <=> ADP + CMP (R00513, EC 2.7.1.48). Catalysed by uridine kinase: BcrFT9_02353, BcrFT9_03446.
  CMP <=> Cytidine. UTP + Cytidine <=> UDP + CMP (R00516). Catalysed by uridine kinase: BcrFT9_02353, BcrFT9_03446.
  CMP <=> Cytidine. GTP + Cytidine <=> GDP + CMP (R00517, EC 2.7.1.48). Catalysed by uridine kinase: BcrFT9_02353, BcrFT9_03446.
  CMP <=> Cytidine. dATP + Cytidine <=> dADP + CMP (R01548). Catalysed by uridine kinase: BcrFT9_02353, BcrFT9_03446.
  CMP <=> Cytidine. dGTP + Cytidine <=> dGDP + CMP (R02091). Catalysed by uridine kinase: BcrFT9_02353, BcrFT9_03446.
  CMP <=> Cytidine. dCTP + Cytidine <=> dCDP + CMP (R02371). Catalysed by uridine kinase: BcrFT9_02353, BcrFT9_03446.
  CMP <=> Cytidine. dUTP + Cytidine <=> dUDP + CMP (R02372). Catalysed by uridine kinase: BcrFT9_02353, BcrFT9_03446.
  CDP <=> CMP. ATP + CMP <=> ADP + CDP (R00512, EC 2.7.4.25). Catalysed by CMP/dCMP kinase: BcrFT9_01276.
  dUDP <=> dUMP. ATP + dUMP <=> ADP + dUDP (R02098, EC 2.7.4.9). Catalysed by dTMP kinase: BcrFT9_00034.
  dUMP <=> dCMP. dCMP + H2O <=> dUMP + Ammonia (R01663, EC 3.5.4.12). Catalysed by dCMP deaminase: BcrFT9_03405.
  L-Lysine <=> (3S)-3,6-Diaminohexanoate (R00461, EC 5.4.3.2). Catalysed by lysine 2,3-aminomutase: BcrFT9_01834.
  D-Lysine <=> 6-Amino-2-oxohexanoate. D-Lysine + 2-Oxo acid <=> 6-Amino-2-oxohexanoate + D-Amino acid (R02851, EC 2.6.1.21). Catalysed by D-alanine transaminase: BcrFT9_01797, BcrFT9_04187.
  L-Serine <=> D-Serine (R00589, EC 5.1.1.10). Catalysed by amino-acid racemase: BcrFT9_01770.
  D-Serine <=> Pyruvate. D-Serine <=> Pyruvate + Ammonia (R00221, EC 4.3.1.18). Catalysed by D-serine dehydratase: BcrFT9_01462.
  L-Serine <=> Dehydroalanine. L-Serine <=> Dehydroalanine + H2O (R00590, EC 4.3.1.17). Catalysed by L-serine dehydratase: BcrFT9_03242.
  Chitin <=> N-Acetyl-D-glucosamine. Chitin + H2O <=> N-Acetyl-D-glucosamine + Chitin (R01206, EC 3.2.1.14). Catalysed by chitinase: BcrFT9_00419, BcrFT9_02864.
  Chitin <=> Chitobiose. Chitin + H2O <=> Chitobiose + Chitin (R02334, EC 3.2.1.14). Catalysed by chitinase: BcrFT9_00419, BcrFT9_02864.
  Uroporphyrinogen I <=> Coproporphyrinogen I. Uroporphyrinogen I <=> Coproporphyrinogen I + 4 CO2 (R04972, EC 4.1.1.37). Catalysed by uroporphyrinogen decarboxylase: BcrFT9_00923.
  Heme <=> Heme O. Heme + H2O + trans,trans-Farnesyl diphosphate <=> Heme O + Diphosphate (R07411, EC 2.5.1.141). Catalysed by heme o synthase: BcrFT9_03059.
  Heme O <=> Heme A. Heme O + H2O + 2 Acceptor <=> Heme A + 2 Reduced acceptor (R07412, EC 1.17.99.9). Catalysed by heme a synthase: BcrFT9_03060.
  L-Proline <=> Hydroxyproline. L-Proline + 2-Oxoglutarate + Oxygen <=> Hydroxyproline + Succinate + CO2 (R01252, EC 1.14.11.2). Catalysed by prolyl 4-hydroxylase: BcrFT9_03325.
  Hydroxyproline <=> L-1-Pyrroline-3-hydroxy-5-carboxylate. Hydroxyproline + NAD+ <=> L-1-Pyrroline-3-hydroxy-5-carboxylate + NADH + H+ (R03291, EC 1.5.1.2). Catalysed by pyrroline-5-carboxylate reductase: BcrFT9_00207, BcrFT9_03241.
  Hydroxyproline <=> L-1-Pyrroline-3-hydroxy-5-carboxylate. Hydroxyproline + NADP+ <=> L-1-Pyrroline-3-hydroxy-5-carboxylate + NADPH + H+ (R03293, EC 1.5.1.2). Catalysed by pyrroline-5-carboxylate reductase: BcrFT9_00207, BcrFT9_03241.
  L-Proline <=> D-Proline (R01255, EC 5.1.1.4). Catalysed by proline racemase: BcrFT9_00815, BcrFT9_02225.
  alpha-D-Ribose 1-phosphate <=> D-Ribose 5-phosphate (R01057, EC 5.4.2.2, 5.4.2.7). Catalysed by phosphoglucomutase: BcrFT9_03928; phosphopentomutase: BcrFT9_03196.
  UMP <=> UTP. UTP + H2O <=> UMP + Diphosphate (R00662, EC 3.6.1.-). Catalysed by nucleoside triphosphate pyrophosphatase: BcrFT9_03520.
  UMP <=> Uridine. UMP + H2O <=> Uridine + Orthophosphate (R00963, EC 3.1.3.5). Catalysed by 5'-nucleotidase: BcrFT9_03970.
  UMP <=> Uracil. UMP + Diphosphate <=> Uracil + 5-Phospho-alpha-D-ribose 1-diphosphate (R00966, EC 2.4.2.9). Catalysed by uracil phosphoribosyltransferase: BcrFT9_04266; pyrimidine operon attenuation protein / uracil phosphoribosyltransferase: BcrFT9_03013.
  UMP <=> Uridine. UTP + Uridine <=> UDP + UMP (R00967). Catalysed by uridine kinase: BcrFT9_02353, BcrFT9_03446.
  UMP <=> Uridine. GTP + Uridine <=> GDP + UMP (R00968, EC 2.7.1.48). Catalysed by uridine kinase: BcrFT9_02353, BcrFT9_03446.
  UMP <=> Uridine. ITP + Uridine <=> IDP + UMP (R00970). Catalysed by uridine kinase: BcrFT9_02353, BcrFT9_03446.
  UMP <=> Uridine. dGTP + Uridine <=> dGDP + UMP (R01880). Catalysed by uridine kinase: BcrFT9_02353, BcrFT9_03446.
  UMP <=> Uridine. dTTP + Uridine <=> dTDP + UMP (R02097). Catalysed by uridine kinase: BcrFT9_02353, BcrFT9_03446.
  UMP <=> Uridine. dCTP + Uridine <=> dCDP + UMP (R02327). Catalysed by uridine kinase: BcrFT9_02353, BcrFT9_03446.
  UMP <=> Uridine. dUTP + Uridine <=> dUDP + UMP (R02332). Catalysed by uridine kinase: BcrFT9_02353, BcrFT9_03446.
  Thiamin diphosphate <=> Thiamin monophosphate. Thiamin diphosphate + H2O <=> Thiamin monophosphate + Orthophosphate (R00615, EC 3.6.1.-). Catalysed by ribosome biogenesis GTPase / thiamine phosphate phosphatase: BcrFT9_01638, BcrFT9_02986.
  Thiamin diphosphate <=> Thiamin triphosphate. Thiamin diphosphate + ADP <=> Thiamin triphosphate + AMP (R11319, EC 2.7.4.3). Catalysed by adenylate kinase: BcrFT9_00135.
  1-Phosphatidyl-D-myo-inositol <=> Inositol 1-phosphate. 1-Phosphatidyl-D-myo-inositol + H2O <=> Inositol 1-phosphate + 1,2-Diacyl-sn-glycerol (R03332, EC 3.1.4.3, 4.6.1.13). Catalysed by phospholipase C: BcrFT9_00615; 1-phosphatidylinositol phosphodiesterase: BcrFT9_02892.
  Inositol 1-phosphate <=> myo-Inositol. Inositol 1-phosphate + H2O <=> myo-Inositol + Orthophosphate (R01185, EC 3.1.3.25). Catalysed by myo-inositol-1(or 4)-monophosphatase: BcrFT9_03072.
  Links Menaquinol and Menaquinone. 2 Menaquinol + Oxygen + n H+ <=> 2 Menaquinone + 2 H2O + n H+ (R09492, EC 7.1.1.5). Catalysed by cytochrome aa3-600 menaquinol oxidase subunit II: BcrFT9_00639; cytochrome aa3-600 menaquinol oxidase subunit I: BcrFT9_00638; cytochrome aa3-600 menaquinol oxidase subunit III: BcrFT9_00637; cytochrome aa3-600 menaquinol oxidase subunit IV: BcrFT9_00636.
  Menaquinone <=> Menaquinol. Menaquinone + H+ + NADH <=> Menaquinol + NAD+ (R02964, EC 1.6.5.2). Catalysed by NAD(P)H dehydrogenase (quinone): BcrFT9_02548.
  2-Polyprenyl-6-methoxy-1,4-benzoquinone <=> 2-Polyprenyl-3-methyl-6-methoxy-1,4-benzoquinone. 2-Polyprenyl-6-methoxy-1,4-benzoquinone + S-Adenosyl-L-methionine <=> 2-Polyprenyl-3-methyl-6-methoxy-1,4-benzoquinone + S-Adenosyl-L-homocysteine (R08774). Catalysed by demethylmenaquinone methyltransferase / 2-methoxy-6-polyprenyl-1,4-benzoquinol methylase: BcrFT9_01288.
  Links Ubiquinol and Ubiquinone. 2 Ubiquinol + Oxygen + 4 H+ <=> 2 Ubiquinone + 2 H2O + 4 H+ (R11325, EC 7.1.1.7). Catalysed by cytochrome bd ubiquinol oxidase subunit I: BcrFT9_03815, BcrFT9_04181; cytochrome bd ubiquinol oxidase subunit II: BcrFT9_01592, BcrFT9_03093.
  L-Homocysteine <=> Hydrogen sulfide. L-Homocysteine + H2O <=> Hydrogen sulfide + Ammonia + 2-Oxobutanoate (R01283, EC 4.4.1.2). Catalysed by cystathionine gamma-lyase / homocysteine desulfhydrase: BcrFT9_03441.
  meso-2,6-Diaminoheptanedioate <=> UDP-N-acetylmuramoyl-L-alanyl-gamma-D-glutamyl-meso-2,6-diaminopimelate. ATP + UDP-N-acetylmuramoyl-L-alanyl-D-glutamate + meso-2,6-Diaminoheptanedioate <=> ADP + Orthophosphate + UDP-N-acetylmuramoyl-L-alanyl-gamma-D-glutamyl-meso-2,6-diaminopimelate (R02788, EC 6.3.2.13). Catalysed by UDP-N-acetylmuramoyl-L-alanyl-D-glutamate--2,6-diaminopimelate ligase: BcrFT9_03032.
  UDP-N-acetylmuramoyl-L-alanyl-gamma-D-glutamyl-meso-2,6-diaminopimelate <=> UDP-N-acetylmuramoyl-L-alanyl-D-glutamyl-6-carboxy-L-lysyl-D-alanyl-D-alanine. ATP + UDP-N-acetylmuramoyl-L-alanyl-gamma-D-glutamyl-meso-2,6-diaminopimelate + D-Alanyl-D-alanine <=> ADP + Orthophosphate + UDP-N-acetylmuramoyl-L-alanyl-D-glutamyl-6-carboxy-L-lysyl-D-alanyl-D-alanine (R04617, EC 6.3.2.10). Catalysed by UDP-N-acetylmuramoyl-tripeptide--D-alanyl-D-alanine ligase: BcrFT9_00240, BcrFT9_01763.
  UDP-N-acetylmuramoyl-L-alanyl-D-glutamyl-6-carboxy-L-lysyl-D-alanyl-D-alanine <=> Undecaprenyl-diphospho-N-acetylmuramoyl-L-alanyl-D-glutamyl-meso-2,6-diaminopimeloyl-D-alanyl-D-alanine. UDP-N-acetylmuramoyl-L-alanyl-D-glutamyl-6-carboxy-L-lysyl-D-alanyl-D-alanine + di-trans,poly-cis-Undecaprenyl phosphate <=> UMP + Undecaprenyl-diphospho-N-acetylmuramoyl-L-alanyl-D-glutamyl-meso-2,6-diaminopimeloyl-D-alanyl-D-alanine (R05630, EC 2.7.8.13). Catalysed by phospho-N-acetylmuramoyl-pentapeptide-transferase: BcrFT9_03031.
  Undecaprenyl-diphospho-N-acetylmuramoyl-L-alanyl-D-glutamyl-meso-2,6-diaminopimeloyl-D-alanyl-D-alanine <=> Undecaprenyl-diphospho-N-acetylmuramoyl-(N-acetylglucosamine)-L-alanyl-D-glutamyl-meso-2,6-diaminopimeloyl-D-alanyl-D-alanine. Undecaprenyl-diphospho-N-acetylmuramoyl-L-alanyl-D-glutamyl-meso-2,6-diaminopimeloyl-D-alanyl-D-alanine + UDP-N-acetyl-alpha-D-glucosamine <=> Undecaprenyl-diphospho-N-acetylmuramoyl-(N-acetylglucosamine)-L-alanyl-D-glutamyl-meso-2,6-diaminopimeloyl-D-alanyl-D-alanine + UDP (R05032, EC 2.4.1.227). Catalysed by UDP-N-acetylglucosamine--N-acetylmuramyl-(pentapeptide) pyrophosphoryl-undecaprenol N-acetylglucosamine transferase: murG (BcrFT9_03029), BcrFT9_03339.
  Sucrose <=> D-Glucose + D-Fructose. Sucrose + H2O <=> D-Fructose + D-Glucose (R00801, EC 3.2.1.10, 3.2.1.20). Catalysed by oligo-1,6-glucosidase: BcrFT9_03126; alpha-glucosidase: BcrFT9_00405.
  alpha,alpha'-Trehalose 6-phosphate <=> D-Glucose. H2O + alpha,alpha'-Trehalose 6-phosphate <=> D-Glucose + D-Glucose 6-phosphate (R00837, EC 3.2.1.93). Catalysed by trehalose-6-phosphate hydrolase: BcrFT9_00590.
  D-Glucuronolactone <=> D-Glucarate. D-Glucuronolactone + NAD+ + 2 H2O <=> D-Glucarate + NADH + H+ (R02957, EC 1.2.1.3). Catalysed by aldehyde dehydrogenase (NAD+): BcrFT9_02222, BcrFT9_02713.
  O-Succinyl-L-homoserine <=> 2-Oxobutanoate. O-Succinyl-L-homoserine + H2O <=> 2-Oxobutanoate + Succinate + Ammonia (R00999, EC 2.5.1.48). Catalysed by cystathionine gamma-synthase: BcrFT9_03342.
  O-Succinyl-L-homoserine <=> L-Homocysteine. O-Succinyl-L-homoserine + Hydrogen sulfide <=> L-Homocysteine + Succinate (R01288, EC 2.5.1.48). Catalysed by cystathionine gamma-synthase: BcrFT9_03342.
  Indole-3-acetaldehyde <=> Indole-3-acetate. Indole-3-acetaldehyde + NAD+ + H2O <=> Indole-3-acetate + NADH + H+ (R02678, EC 1.2.1.3). Catalysed by aldehyde dehydrogenase (NAD+): BcrFT9_02222, BcrFT9_02713.
  (Indol-3-yl)acetamide <=> Indole-3-acetate. (Indol-3-yl)acetamide + H2O <=> Indole-3-acetate + Ammonia (R03096, EC 3.5.1.4). Catalysed by amidase: BcrFT9_01578.
  L-Formylkynurenine <=> Formylanthranilate. L-Formylkynurenine + H2O <=> Formylanthranilate + L-Alanine (R03936, EC 3.7.1.3). Catalysed by kynureninase: BcrFT9_02169.
  Formylanthranilate <=> Anthranilate. Formylanthranilate + H2O <=> Formate + Anthranilate (R00988, EC 3.5.1.9). Catalysed by arylformamidase: BcrFT9_02168.
  Anthranilate <=> L-Kynurenine. L-Kynurenine + H2O <=> Anthranilate + L-Alanine (R00987, EC 3.7.1.3). Catalysed by kynureninase: BcrFT9_02169.
  Anthranilate <=> 3-Hydroxyanthranilate. Anthranilate + FADH2 + Oxygen <=> 3-Hydroxyanthranilate + FAD + H2O (R09517, EC 1.14.14.8). Catalysed by anthranilate 3-monooxygenase (FAD) / 4-hydroxyphenylacetate 3-monooxygenase: BcrFT9_01682.
  3-Hydroxyanthranilate <=> Cinnavalininate. 2 3-Hydroxyanthranilate + 4 Oxygen <=> Cinnavalininate + 2 Superoxide + 2 Hydrogen peroxide + 2 H+ (R02670, EC 1.11.1.6). Catalysed by catalase: BcrFT9_00992, BcrFT9_02363.
  Nicotinate D-ribonucleotide <=> Nicotinate. Nicotinate D-ribonucleotide + Diphosphate + ADP + Orthophosphate <=> Nicotinate + 5-Phospho-alpha-D-ribose 1-diphosphate + ATP + H2O + H+ (R01724, EC 6.3.4.21). Catalysed by nicotinate phosphoribosyltransferase: BcrFT9_00562, BcrFT9_03723.
  Nicotinate D-ribonucleotide <=> Nicotinate D-ribonucleoside. Nicotinate D-ribonucleotide + H2O <=> Nicotinate D-ribonucleoside + Orthophosphate (R03346, EC 3.1.3.5). Catalysed by 5'-nucleotidase: BcrFT9_03970.
  Nicotinate D-ribonucleoside <=> Nicotinate. Nicotinate D-ribonucleoside + Orthophosphate <=> Nicotinate + alpha-D-Ribose 1-phosphate + H+ (R02295, EC 2.4.2.1). Catalysed by purine-nucleoside phosphorylase: BcrFT9_03195; purine-nucleoside phosphorylase: BcrFT9_01242.
  NAD+ <=> NADP+. ATP + NAD+ <=> ADP + NADP+ (R00104, EC 2.7.1.23). Catalysed by NAD+ kinase: BcrFT9_01034, BcrFT9_03681.
  NAD+ <=> Nicotinamide. NAD+ + Histone N6-acetyl-L-lysine + H2O <=> Nicotinamide + Histone-L-lysine + O-Acetyl-ADP-ribose + H+ (R10633, EC 2.3.1.286). Catalysed by NAD-dependent protein deacetylase/lipoamidase: BcrFT9_02409.
  NAD+ <=> Nicotinamide. NAD+ + Protein N6-acetyl-L-lysine + H2O <=> Nicotinamide + Protein lysine + O-Acetyl-ADP-ribose + H+ (R10634, EC 2.3.1.286). Catalysed by NAD-dependent protein deacetylase/lipoamidase: BcrFT9_02409.
  dGDP <=> dGTP. dGTP + Pyruvate <=> dGDP + Phosphoenolpyruvate (R01858, EC 2.7.1.40). Catalysed by pyruvate kinase: BcrFT9_03644.
  dGDP <=> dGMP. ATP + dGMP <=> ADP + dGDP (R02090, EC 2.7.4.8). Catalysed by guanylate kinase: BcrFT9_02996.
  dCDP <=> dCMP. ATP + dCMP <=> ADP + dCDP (R01665, EC 2.7.4.25). Catalysed by CMP/dCMP kinase: BcrFT9_01276.
  4-Methyl-2-oxopentanoate <=> L-Leucine. L-Leucine + H2O + NAD+ <=> 4-Methyl-2-oxopentanoate + Ammonia + NADH + H+ (R01088, EC 1.4.1.9). Catalysed by leucine dehydrogenase: BcrFT9_03265.
  Links Enzyme N6-(lipoyl)lysine + 4-Methyl-2-oxopentanoate and [Dihydrolipoyllysine-residue (2-methylpropanoyl)transferase] S-(3-methylbutanoyl)dihydrolipoyllysine. 4-Methyl-2-oxopentanoate + Enzyme N6-(lipoyl)lysine <=> [Dihydrolipoyllysine-residue (2-methylpropanoyl)transferase] S-(3-methylbutanoyl)dihydrolipoyllysine + CO2 (R01702, EC 1.2.4.4). Catalysed by 2-oxoisovalerate dehydrogenase E1 component subunit alpha: BcrFT9_03262; 2-oxoisovalerate dehydrogenase E1 component subunit beta: BcrFT9_03261.
  L-Alanine <=> Pyruvate. L-Alanine + NAD+ + H2O <=> Pyruvate + Ammonia + NADH + H+ (R00396, EC 1.4.1.1). Catalysed by alanine dehydrogenase: BcrFT9_00558, BcrFT9_03667.
  L-Alanine <=> D-Alanine (R00401, EC 5.1.1.1). Catalysed by alanine racemase: BcrFT9_00245, BcrFT9_01693.
  2,3-Dihydroxytoluene <=> 2-Hydroxy-6-keto-2,4-heptadienoate. 2,3-Dihydroxytoluene + Oxygen <=> 2-Hydroxy-6-keto-2,4-heptadienoate (R04089, EC 1.13.11.2). Catalysed by catechol 2,3-dioxygenase: BcrFT9_02691, BcrFT9_03431.
  Formate <=> CO2. Formate + NAD+ <=> H+ + CO2 + NADH (R00519, EC 1.17.1.9). Catalysed by formate dehydrogenase major subunit: BcrFT9_00555, BcrFT9_02726.
  L-Citrulline <=> L-Arginine. L-Arginine + H2O <=> L-Citrulline + Ammonia (R00552, EC 3.5.3.6). Catalysed by arginine deiminase: BcrFT9_00398.
  N(omega)-Hydroxyarginine <=> Nitric oxide. 2 N(omega)-Hydroxyarginine + Reduced flavodoxin + 2 Oxygen <=> 2 L-Citrulline + 2 Nitric oxide + Oxidized flavodoxin + 2 H2O (R11713, EC 1.14.14.47). Catalysed by nitric-oxide synthase, bacterial: BcrFT9_04373.
  4-Guanidinobutanamide <=> 4-Guanidinobutanoate. 4-Guanidinobutanamide + H2O <=> 4-Guanidinobutanoate + Ammonia (R03180, EC 3.5.1.4). Catalysed by amidase: BcrFT9_01578.
  L-Arginine <=> D-Arginine (R00567, EC 5.1.1.10). Catalysed by amino-acid racemase: BcrFT9_01770.
  D-Arginine <=> 5-Guanidino-2-oxopentanoate. D-Arginine + 2-Oxo acid <=> 5-Guanidino-2-oxopentanoate + D-Amino acid (R02924, EC 2.6.1.21). Catalysed by D-alanine transaminase: BcrFT9_01797, BcrFT9_04187.
  L-Arginine <=> N(omega)-Hydroxyarginine. 2 L-Arginine + 2 Reduced flavodoxin + 2 Oxygen <=> 2 N(omega)-Hydroxyarginine + 2 Oxidized flavodoxin + 2 H2O (R11712, EC 1.14.14.47). Catalysed by nitric-oxide synthase, bacterial: BcrFT9_04373.
  L-Citrulline <=> L-Arginine. 2 L-Arginine + 3 Reduced flavodoxin + 4 Oxygen <=> 2 L-Citrulline + 2 Nitric oxide + 3 Oxidized flavodoxin + 4 H2O (R11711, EC 1.14.14.47). Catalysed by nitric-oxide synthase, bacterial: BcrFT9_04373.
  Indole <=> L-Tryptophan. L-Serine + Indole <=> L-Tryptophan + H2O (R00674, EC 4.2.1.20). Catalysed by tryptophan synthase alpha chain: BcrFT9_01061; tryptophan synthase beta chain: BcrFT9_01060.
  Pyridoxamine phosphate <=> Pyridoxamine. ATP + Pyridoxamine <=> ADP + Pyridoxamine phosphate (R02493, EC 2.7.1.35). Catalysed by pyridoxine kinase: BcrFT9_04346.
  D-Gluconic acid <=> 6-Phospho-D-gluconate. ATP + D-Gluconic acid <=> ADP + 6-Phospho-D-gluconate (R01737, EC 2.7.1.12). Catalysed by gluconokinase: BcrFT9_01806.
  O-Phospho-L-serine <=> L-Cysteine. O-Phospho-L-serine + Hydrogen sulfide <=> L-Cysteine + Orthophosphate (R07274, EC 2.5.1.47). Catalysed by cysteine synthase: BcrFT9_00073, BcrFT9_01515.
  N-Formyl-4-amino-5-aminomethyl-2-methylpyrimidine <=> 4-Amino-5-aminomethyl-2-methylpyrimidine. N-Formyl-4-amino-5-aminomethyl-2-methylpyrimidine + H2O <=> 4-Amino-5-aminomethyl-2-methylpyrimidine + Formate (R11313, EC 3.5.1.-). Catalysed by formylaminopyrimidine deformylase: BcrFT9_00456.
  Thymine <=> Thymidine. Thymidine + Orthophosphate <=> Thymine + 2-Deoxy-D-ribose 1-phosphate (R01570, EC 2.4.2.2). Catalysed by pyrimidine-nucleoside phosphorylase: BcrFT9_01555, BcrFT9_03194.
  Thymidine <=> dTMP. ATP + Thymidine <=> ADP + dTMP (R01567, EC 2.7.1.21). Catalysed by thymidine kinase: BcrFT9_04279.
  dTTP <=> dTMP. dTTP + H2O <=> dTMP + Diphosphate (R11323, EC 3.6.1.-). Catalysed by nucleoside triphosphate pyrophosphatase: BcrFT9_03520.
  Thymidine <=> dTMP. dTMP + H2O <=> Thymidine + Orthophosphate (R01569, EC 3.1.3.5). Catalysed by 5'-nucleotidase: BcrFT9_03970.
  7,8-Diaminononanoate <=> 8-Amino-7-(carboxyamino)nonanoate. 7,8-Diaminononanoate + CO2 <=> 8-Amino-7-(carboxyamino)nonanoate (R12933, EC 6.3.3.3). Catalysed by dethiobiotin synthetase: BcrFT9_03224.
  3-Hydroxypimeloyl-CoA <=> 3-Oxopimeloyl-CoA. 3-Hydroxypimeloyl-CoA + NAD+ <=> 3-Oxopimeloyl-CoA + NADH + H+ (R05305, EC 1.1.1.35). Catalysed by 3-hydroxyacyl-CoA dehydrogenase: BcrFT9_04000.
  3-Oxopimeloyl-CoA <=> Glutaryl-CoA. 3-Oxopimeloyl-CoA + CoA <=> Glutaryl-CoA + Acetyl-CoA (R05586, EC 2.3.1.16). Catalysed by acetyl-CoA acyltransferase: BcrFT9_03999.
  Biotin <=> Biotinyl-5'-AMP. ATP + Biotin <=> Diphosphate + Biotinyl-5'-AMP (R01074, EC 6.3.4.15). Catalysed by BirA family transcriptional regulator, biotin operon repressor / biotin---[acetyl-CoA-carboxylase] ligase: BcrFT9_01307.
  Biotinyl-5'-AMP <=> Holo-[carboxylase]. Biotinyl-5'-AMP + Apo-[carboxylase] <=> AMP + Holo-[carboxylase] (R05145, EC 6.3.4.15). Catalysed by BirA family transcriptional regulator, biotin operon repressor / biotin---[acetyl-CoA-carboxylase] ligase: BcrFT9_01307.
  Urea <=> HCO3-. Urea + 2 H2O <=> HCO3- + 2 Ammonia (R13420, EC 3.5.1.5). Catalysed by urease subunit beta: BcrFT9_02784; urease subunit gamma: BcrFT9_02785.
  HCO3- <=> CO2. HCO3- + H+ <=> CO2 + H2O (R10092, EC 4.2.1.1). Catalysed by carbonic anhydrase: BcrFT9_03814.
  Starch <=> Dextrin. Starch <=> Dextrin + Maltose (R02112, EC 3.2.1.133). Catalysed by cyclomaltodextrinase / maltogenic alpha-amylase / neopullulanase: BcrFT9_03125.
  Cyclomaltodextrin <=> Maltodextrin. Cyclomaltodextrin + H2O <=> Maltodextrin (R03122, EC 3.2.1.54). Catalysed by cyclomaltodextrinase / maltogenic alpha-amylase / neopullulanase: BcrFT9_03125.
  Maltodextrin <=> Maltose. Maltodextrin + H2O <=> Maltose (R11262, EC 3.2.1.133). Catalysed by cyclomaltodextrinase / maltogenic alpha-amylase / neopullulanase: BcrFT9_03125.
  Maltose <=> D-Glucose. Maltose + H2O <=> 2 D-Glucose (R00028, EC 3.2.1.20). Catalysed by alpha-glucosidase: BcrFT9_00405.
  S-Adenosyl-L-homocysteine <=> S-Inosyl-L-homocysteine. S-Adenosyl-L-homocysteine + H2O <=> S-Inosyl-L-homocysteine + Ammonia (R00193, EC 3.5.4.28). Catalysed by 5-methylthioadenosine/S-adenosylhomocysteine deaminase: S-adenosylhomocysteine deaminase .
  Tetrahydrobiopterin <=> 4a-Hydroxytetrahydrobiopterin. L-Phenylalanine + Tetrahydrobiopterin + Oxygen <=> L-Tyrosine + 4a-Hydroxytetrahydrobiopterin (R07211, EC 1.14.16.1). Catalysed by phenylalanine-4-hydroxylase: BcrFT9_03429.
  4a-Hydroxytetrahydrobiopterin <=> Dihydrobiopterin. 4a-Hydroxytetrahydrobiopterin <=> Dihydrobiopterin + H2O (R04734, EC 4.2.1.96). Catalysed by 4a-hydroxytetrahydrobiopterin dehydratase: BcrFT9_03430.
  Tetrahydrobiopterin <=> 7,8-Dihydrobiopterin. Tetrahydrobiopterin + NADP+ <=> 7,8-Dihydrobiopterin + NADPH + H+ (R11765, EC 1.5.1.3). Catalysed by dihydrofolate reductase: BcrFT9_01783.
  Naringenin 7-O-beta-D-glucoside <=> Naringin. Naringin + H2O <=> Naringenin 7-O-beta-D-glucoside + beta-L-Rhamnose (R13064, EC 3.2.1.40). Catalysed by alpha-L-rhamnosidase: BcrFT9_01781.
  N-Acylsphingosine <=> Sphingomyelin. Sphingomyelin + H2O <=> N-Acylsphingosine + Choline phosphate (R02541, EC 3.1.4.12). Catalysed by sphingomyelin phosphodiesterase: BcrFT9_00616.
  Molybdoenzyme molybdenum cofactor <=> Guanylyl molybdenum cofactor. Molybdoenzyme molybdenum cofactor + GTP <=> Guanylyl molybdenum cofactor + Diphosphate (R11581, EC 2.7.7.77). Catalysed by molybdenum cofactor guanylyltransferase: BcrFT9_03787.
  5-Oxoproline <=> L-Glutamate. ATP + 5-Oxoproline + 2 H2O <=> ADP + Orthophosphate + L-Glutamate (R00251, EC 3.5.2.9). Catalysed by 5-oxoprolinase (ATP-hydrolysing) subunit A: BcrFT9_02413.
  Propanoate <=> Propanoyl-CoA. ATP + Propanoate + CoA <=> AMP + Diphosphate + Propanoyl-CoA (R00925, EC 6.2.1.1). Catalysed by acetyl-CoA synthetase: BcrFT9_02002, BcrFT9_03682, BcrFT9_03698.
  D-Galactosamine 6-phosphate <=> D-Tagatose 6-phosphate. D-Galactosamine 6-phosphate + H2O <=> D-Tagatose 6-phosphate + Ammonia (R08365, EC 3.5.99.-). Catalysed by D-galactosamine 6-phosphate deaminase/isomerase: BcrFT9_01501.
  D-Tagatose 6-phosphate <=> D-Tagatose 1,6-bisphosphate. D-Tagatose 6-phosphate + ATP <=> D-Tagatose 1,6-bisphosphate + ADP (R03236, EC 2.7.1.11, 2.7.1.144). Catalysed by 6-phosphofructokinase 1: BcrFT9_03645; tagatose 6-phosphate kinase: BcrFT9_01504.
  D-Tagatose 1,6-bisphosphate <=> D-Glyceraldehyde 3-phosphate. D-Tagatose 1,6-bisphosphate <=> Glycerone phosphate + D-Glyceraldehyde 3-phosphate (R01069, EC 4.1.2.40). Catalysed by tagatose 1,6-diphosphate aldolase GatY/KbaY: BcrFT9_01503.
  D-Tagatose 6-phosphate <=> D-Tagatose 1,6-bisphosphate. CTP + D-Tagatose 6-phosphate <=> CDP + D-Tagatose 1,6-bisphosphate (R03237, EC 2.7.1.11). Catalysed by 6-phosphofructokinase 1: BcrFT9_03645.
  D-Tagatose 6-phosphate <=> D-Tagatose 1,6-bisphosphate. UTP + D-Tagatose 6-phosphate <=> UDP + D-Tagatose 1,6-bisphosphate (R03238, EC 2.7.1.11). Catalysed by 6-phosphofructokinase 1: BcrFT9_03645.
  D-Tagatose 6-phosphate <=> D-Tagatose 1,6-bisphosphate. ITP + D-Tagatose 6-phosphate <=> IDP + D-Tagatose 1,6-bisphosphate (R03239, EC 2.7.1.11). Catalysed by 6-phosphofructokinase 1: BcrFT9_03645.
  myo-Inositol 4-phosphate <=> myo-Inositol. myo-Inositol 4-phosphate + H2O <=> myo-Inositol + Orthophosphate (R01186, EC 3.1.3.25). Catalysed by myo-inositol-1(or 4)-monophosphatase: BcrFT9_03072.
  4-Aminobutyraldehyde <=> 4-Aminobutanoate. 4-Aminobutyraldehyde + NADP+ + H2O <=> 4-Aminobutanoate + NADPH + H+ (R01986, EC 1.2.1.3). Catalysed by aldehyde dehydrogenase (NAD+): BcrFT9_02222, BcrFT9_02713.
  4-Aminobutyraldehyde <=> 4-Aminobutanoate. 4-Aminobutyraldehyde + NAD+ + H2O <=> 4-Aminobutanoate + NADH + H+ (R02549, EC 1.2.1.3). Catalysed by aldehyde dehydrogenase (NAD+): BcrFT9_02222, BcrFT9_02713.
  Putrescine <=> N-Acetylputrescine. Acetyl-CoA + Putrescine <=> CoA + N-Acetylputrescine (R01154, EC 2.3.1.57). Catalysed by diamine N-acetyltransferase: BcrFT9_00851, BcrFT9_02113.
  5-Hydroxy-N-formylkynurenine <=> 5-Hydroxykynurenine. 5-Hydroxy-N-formylkynurenine + H2O <=> 5-Hydroxykynurenine + Formate (R04911, EC 3.5.1.9). Catalysed by arylformamidase: BcrFT9_02168.
  3,4-Dihydroxymandelaldehyde <=> 3,4-Dihydroxyphenylethyleneglycol. 3,4-Dihydroxyphenylethyleneglycol + NAD+ <=> 3,4-Dihydroxymandelaldehyde + NADH + H+ (R04880, EC 1.1.1.1). Catalysed by alcohol dehydrogenase: BcrFT9_01769, BcrFT9_02038.
  3'-Phosphoadenylyl sulfate <=> Adenylyl sulfate. 3'-Phosphoadenylyl sulfate + H2O <=> Adenylyl sulfate + Orthophosphate (R00508, EC 3.1.3.7). Catalysed by bifunctional oligoribonuclease and PAP phosphatase NrnA: BcrFT9_03651.
